Pathway: Glycolysis / Gluconeogenesis - Agrobacterium vitis VAR03-1
KEGG pathway avf00010
Organism: Agrobacterium vitis VAR03-1 (Prokaryotes > Bacteria > Alphaproteobacteria > Agrobacterium)
Projected from a reference pathway through KEGG orthologs, so not all of it need apply to this organism.
Only part of this genome's gene assignments is listed here.
Class: Metabolism > Carbohydrate metabolism

Glycolysis, core module involving three-carbon compounds (module M00002, complete in this genome):
1) Glycerone phosphate <=> D-Glyceraldehyde 3-phosphate. D-Glyceraldehyde 3-phosphate <=> Glycerone phosphate (R01015, EC 5.3.1.1). Catalysed by triosephosphate isomerase (TIM): tpiA (RvVAR031_19710).
2) D-Glyceraldehyde 3-phosphate <=> 3-Phospho-D-glyceroyl phosphate. D-Glyceraldehyde 3-phosphate + Orthophosphate + NAD+ <=> 3-Phospho-D-glyceroyl phosphate + NADH + H+ (R01061, EC 1.2.1.12). Catalysed by glyceraldehyde 3-phosphate dehydrogenase (phosphorylating): gapB (RvVAR031_29650).
3) 3-Phospho-D-glyceroyl phosphate <=> 3-Phospho-D-glycerate. ATP + 3-Phospho-D-glycerate <=> ADP + 3-Phospho-D-glyceroyl phosphate (R01512, EC 2.7.2.3). Catalysed by phosphoglycerate kinase: pgk (RvVAR031_29740).
4) 3-Phospho-D-glycerate <=> 2-Phospho-D-glycerate. 2-Phospho-D-glycerate <=> 3-Phospho-D-glycerate (R01518, EC 5.4.2.11). Catalysed by 2,3-bisphosphoglycerate-dependent phosphoglycerate mutase: gpmA (RvVAR031_05650).
5) 2-Phospho-D-glycerate <=> Phosphoenolpyruvate. 2-Phospho-D-glycerate <=> Phosphoenolpyruvate + H2O (R00658, EC 4.2.1.11). Catalysed by enolase 1/2/3: eno (RvVAR031_18750).
6) Phosphoenolpyruvate => Pyruvate. ATP + Pyruvate <=> ADP + Phosphoenolpyruvate (R00200, EC 2.7.1.40). Catalysed by pyruvate kinase: RvVAR031_00200, RvVAR031_29990, RvVAR031_pl06550.

Pyruvate oxidation, pyruvate => acetyl-CoA (module M00307, complete in this genome):
1) Pyruvate + Thiamin diphosphate => 2-(alpha-Hydroxyethyl)thiamine diphosphate. Pyruvate + Thiamin diphosphate <=> 2-(alpha-Hydroxyethyl)thiamine diphosphate + CO2 (R00014, EC 1.2.4.1). Catalysed by pyruvate dehydrogenase E1 component subunit alpha: pdhA (RvVAR031_18770); pyruvate dehydrogenase E1 component subunit beta: RvVAR031_18780.
2) 2-(alpha-Hydroxyethyl)thiamine diphosphate + Enzyme N6-(lipoyl)lysine <=> [Dihydrolipoyllysine-residue acetyltransferase] S-acetyldihydrolipoyllysine + Thiamin diphosphate (R03270, EC 1.2.4.1). Catalysed by pyruvate dehydrogenase E1 component subunit alpha: pdhA; pyruvate dehydrogenase E1 component subunit beta: RvVAR031_18780.
3) [Dihydrolipoyllysine-residue acetyltransferase] S-acetyldihydrolipoyllysine <=> Acetyl-CoA + Enzyme N6-(dihydrolipoyl)lysine. Acetyl-CoA + Enzyme N6-(dihydrolipoyl)lysine <=> CoA + [Dihydrolipoyllysine-residue acetyltransferase] S-acetyldihydrolipoyllysine (R02569, EC 2.3.1.12). Catalysed by pyruvate dehydrogenase E2 component (dihydrolipoyllysine-residue acetyltransferase): RvVAR031_18790.
Alternative to steps 1-3: Pyruvate => Acetyl-CoA. Pyruvate + CoA + NAD+ <=> Acetyl-CoA + CO2 + NADH + H+ (R00209, EC 1.2.1.104). Catalysed by pyruvate dehydrogenase E1 component subunit alpha: pdhA; pyruvate dehydrogenase E1 component subunit beta: RvVAR031_18780; dihydrolipoyl dehydrogenase: lpdA1_1 (RvVAR031_01480), lpdA1_2 (RvVAR031_18820); pyruvate dehydrogenase E2 component (dihydrolipoyllysine-residue acetyltransferase): RvVAR031_18790.
4) Enzyme N6-(dihydrolipoyl)lysine <=> Enzyme N6-(lipoyl)lysine. Enzyme N6-(dihydrolipoyl)lysine + NAD+ <=> Enzyme N6-(lipoyl)lysine + NADH + H+ (R07618, EC 1.8.1.4). Catalysed by dihydrolipoyl dehydrogenase: lpdA1_1, lpdA1_2.

Glycolysis (Embden-Meyerhof pathway), glucose => pyruvate (module M00001, partly present):
1) alpha-D-Glucose => alpha-D-Glucose 6-phosphate. ATP + alpha-D-Glucose <=> ADP + alpha-D-Glucose 6-phosphate (R01786, EC 2.7.1.2). Catalysed by glucokinase: glk (RvVAR031_05680). Alternatively: Polyphosphate + alpha-D-Glucose <=> Polyphosphate + alpha-D-Glucose 6-phosphate (R02189, EC 2.7.1.63). Catalysed by polyphosphate glucokinase: RvVAR031_pl02230.
2) alpha-D-Glucose 6-phosphate <=> D-Fructose 6-phosphate (R13199, EC 5.3.1.9). Catalysed by glucose-6-phosphate isomerase: pgi (RvVAR031_07950).
3) D-Fructose 6-phosphate => D-Fructose 1,6-bisphosphate. Reaction R00756 or R05805.
4) D-Fructose 1,6-bisphosphate <=> Glycerone phosphate + D-Glyceraldehyde 3-phosphate (R01068, EC 4.1.2.13). Catalysed by fructose-bisphosphate aldolase, class I: RvVAR031_29750.
5) Glycerone phosphate <=> D-Glyceraldehyde 3-phosphate. Reaction R01015 (tpiA), as in step 1 of module M00002.
6) D-Glyceraldehyde 3-phosphate <=> 3-Phospho-D-glyceroyl phosphate. Reaction R01061 (gapB), as in step 2 of module M00002.
7) 3-Phospho-D-glyceroyl phosphate <=> 3-Phospho-D-glycerate. Reaction R01512 (pgk), as in step 3 of module M00002.
8) 3-Phospho-D-glycerate <=> 2-Phospho-D-glycerate. Reaction R01518 (gpmA), as in step 4 of module M00002.
9) 2-Phospho-D-glycerate <=> Phosphoenolpyruvate. Reaction R00658 (eno), as in step 5 of module M00002.
10) Phosphoenolpyruvate => Pyruvate. Reaction R00200 (RvVAR031_00200, RvVAR031_29990, RvVAR031_pl06550), as in step 6 of module M00002.

Further reactions:
Oxaloacetate => Phosphoenolpyruvate. ATP + Oxaloacetate <=> ADP + Phosphoenolpyruvate + CO2 (R00341, EC 4.1.1.49). Catalysed by phosphoenolpyruvate carboxykinase (ATP): pckA (RvVAR031_04140).
alpha-D-Glucose <=> beta-D-Glucose (R01602, EC 5.1.3.3). Catalysed by aldose 1-epimerase: galM (RvVAR031_02520).
beta-D-Glucose => beta-D-Glucose 6-phosphate. ATP + beta-D-Glucose <=> ADP + beta-D-Glucose 6-phosphate (R01600, EC 2.7.1.2). Catalysed by glucokinase: glk.
beta-D-Glucose => beta-D-Glucose 6-phosphate. Polyphosphate + beta-D-Glucose <=> Polyphosphate + beta-D-Glucose 6-phosphate (R02187, EC 2.7.1.63). Catalysed by polyphosphate glucokinase: RvVAR031_pl02230.
alpha-D-Glucose 6-phosphate <=> beta-D-Glucose 6-phosphate (R02739, EC 5.3.1.9). Catalysed by glucose-6-phosphate isomerase: pgi.
alpha-D-Glucose 6-phosphate <=> beta-D-Fructose 6-phosphate (R02740, EC 5.3.1.9). Catalysed by glucose-6-phosphate isomerase: pgi.
D-Fructose 6-phosphate <=> D-Fructose 1,6-bisphosphate. Diphosphate + D-Fructose 6-phosphate <=> Orthophosphate + D-Fructose 1,6-bisphosphate (R00764, EC 2.7.1.90). Catalysed by diphosphate-dependent phosphofructokinase: pfp (RvVAR031_24340).
Pyruvate <=> Phosphoenolpyruvate. ATP + Pyruvate + Orthophosphate <=> AMP + Phosphoenolpyruvate + Diphosphate (R00206, EC 2.7.9.1). Catalysed by pyruvate, orthophosphate dikinase: ppdK (RvVAR031_11650).
Acetate => Acetyl-CoA. ATP + Acetate + CoA <=> AMP + Diphosphate + Acetyl-CoA (R00235, EC 6.2.1.1). Catalysed by acetyl-CoA synthetase: RvVAR031_00480, acsA (RvVAR031_03640).
Acetaldehyde <=> Acetate. Acetaldehyde + NAD+ + H2O <=> Acetate + NADH + H+ (R00710, EC 1.2.1.3). Catalysed by aldehyde dehydrogenase (NAD+): RvVAR031_28470, RvVAR031_43060.
Acetaldehyde <=> Acetate. Acetaldehyde + NADP+ + H2O <=> Acetate + NADPH + H+ (R00711, EC 1.2.1.-). Catalysed by aldehyde dehydrogenase: RvVAR031_25680.
(S)-Lactate <=> Pyruvate. (S)-Lactate + NAD+ <=> Pyruvate + NADH + H+ (R00703, EC 1.1.1.27). Catalysed by L-lactate dehydrogenase: ldh (RvVAR031_01360).
Ethanol <=> Acetaldehyde. Ethanol + NADP+ <=> Acetaldehyde + NADPH + H+ (R00746, EC 1.1.1.2). Catalysed by alcohol dehydrogenase (NADP+): adh (RvVAR031_26960).
Ethanol <=> Acetaldehyde. Ethanol + NAD+ <=> Acetaldehyde + NADH + H+ (R00754, EC 1.1.1.1). Catalysed by alcohol dehydrogenase: RvVAR031_18230; S-(hydroxymethyl)glutathione dehydrogenase / alcohol dehydrogenase: adhC (RvVAR031_21350); alcohol dehydrogenase, propanol-preferring: adhP (RvVAR031_33490).
D-Glucose 1-phosphate <=> alpha-D-Glucose 6-phosphate (R00959, EC 5.4.2.2). Catalysed by phosphoglucomutase: RvVAR031_30520.

Modules complete in this genome:
Glycolysis, core module involving three-carbon compounds (M00002)
Pyruvate oxidation, pyruvate => acetyl-CoA (M00307)
